One subsystem of 2775506928_genes (wtscott31/megasphaera-mjr8396c-gem), a genome-scale metabolic model of an organism or community that the file does not name: 65 reactions and 9 genes.

1. L-Leucine:2-oxoglutarate aminotransferase, EC 2.6.1.6, 2.6.1.42
   2-Oxoglutarate + L-Leucine <=> L-Glutamate + 4MOP  (cytosol)
   KEGG R01090; MetaNetX MNXR96229

2. L-Valine:2-oxoglutarate aminotransferase, EC 2.6.1.6, 2.6.1.42
   2-Oxoglutarate + L-Valine <=> L-Glutamate + 3-Methyl-2-oxobutanoate  (cytosol)
   KEGG R01214; MetaNetX MNXR96230

3. L-Isoleucine:2-oxoglutarate aminotransferase, EC 2.6.1.6, 2.6.1.42
   2-Oxoglutarate + L-Isoleucine <=> L-Glutamate + 3MOP  (cytosol)
   KEGG R02199; MetaNetX MNXR96228

4. Butyryl-[acyl-carrier protein]:malonyl-CoA C-acyltransferase(decarboxylating, oxoacyl- and enoyl-reducing), EC 2.3.1.85, 2.3.1.86
   H+ + NADH + But-2-enoyl-[acyl-carrier protein] => NAD + Butyryl-ACP  (cytosol)
   Genes: 2776381232 or 2776381414 or 2776381761 or 2776381762
   KEGG R04429; MetaNetX MNXR108883

5. butyryl-[acyl-carrier protein]:malonyl-[acyl-carrier-protein] C-acyltransferase (decarboxylating), EC 2.3.1.179, 2.3.1.41
   H+ + Butyryl-ACP + Malonyl-acyl-carrierprotein- => CO2 + 3-Oxohexanoyl-[acp] + ACP  (cytosol)
   Genes: 2776381232 or 2776381414 or 2776381757 or 2776381760 or 2776381761 or 2776381762
   KEGG R04952; MetaNetX MNXR109245

6. (3R)-3-Hydroxyhexanoyl-[acyl-carrier-protein]:NADP+ oxidoreductase, EC 2.3.1.85, 2.3.1.86
   NADP + D-3-Hydroxyhexanoyl-[acp] <=> H+ + NADPH + 3-Oxohexanoyl-[acp]  (cytosol)
   Genes: 2776381232 or 2776381414 or 2776381760 or 2776381761 or 2776381762
   KEGG R04953; MetaNetX MNXR94952

7. Dodecanoyl-[acyl-carrier protein]:malonyl-CoA C-acyltransferase(decarboxylating, oxoacyl- and enoyl-reducing), EC 2.3.1.85, 2.3.1.86
   H+ + NADH + (2E)-Dodecenoyl-[acp] => NAD + Dodecanoyl-ACP  (cytosol)
   Genes: 2776381232 or 2776381414 or 2776381761 or 2776381762
   KEGG R04724; MetaNetX MNXR109080

8. dodecanoyl-[acyl-carrier-protein]:malonyl-[acyl-carrier-protein] C-acyltransferase (decarboxylating), EC 2.3.1.179, 2.3.1.41
   H+ + Dodecanoyl-ACP + Malonyl-acyl-carrierprotein- => CO2 + 3-oxotetradecanoyl-acp + ACP  (cytosol)
   Genes: 2776381232 or 2776381414 or 2776381757 or 2776381760 or 2776381761 or 2776381762
   KEGG R04726; MetaNetX MNXR109082

9. (3R)-3-Hydroxytetradecanoyl-[acyl-carrier-protein]:NADP+ oxidoreductase, EC 2.3.1.85, 2.3.1.86
   NADP + HMA <=> H+ + NADPH + 3-oxotetradecanoyl-acp  (cytosol)
   Genes: 2776381232 or 2776381414 or 2776381760 or 2776381761 or 2776381762
   KEGG R04566; MetaNetX MNXR94944

10. Dodecanoyl-[acyl-carrier-protein] hydrolase, EC 3.1.2.21
   H2O + Dodecanoyl-ACP => H+ + ACP + ddca  (cytosol)
   Genes: 2776381937 or 2776383047 or 2776383343
   KEGG R04014; MetaNetX MNXR108591

11. (3R)-3-Hydroxybutanoyl-[acyl-carrier-protein] hydro-lyase, EC 2.3.1.85, 2.3.1.86
   D-3-Hydroxyhexanoyl-[acp] <=> H2O + (2E)-Hexenoyl-[acp]  (cytosol)
   Genes: 2776381232 or 2776381414 or 2776381760 or 2776381761 or 2776381762
   KEGG R04954; MetaNetX MNXR94887

12. Hexanoyl-[acyl-carrier protein]:malonyl-CoA C-acyltransferase(decarboxylating, oxoacyl- and enoyl-reducing), EC 2.3.1.85, 2.3.1.86
   H+ + NADH + (2E)-Hexenoyl-[acp] => NAD + Hexanoyl-ACP  (cytosol)
   Genes: 2776381232 or 2776381414 or 2776381761 or 2776381762
   KEGG R04955; MetaNetX MNXR109246

13. hexanoyl-[acyl-carrier protein]:malonyl-[acyl-carrier-protein] C-acyltransferase (decarboxylating), EC 2.3.1.179, 2.3.1.41
   H+ + Hexanoyl-ACP + Malonyl-acyl-carrierprotein- => CO2 + 3-oxooctanoyl-acp + ACP  (cytosol)
   Genes: 2776381232 or 2776381414 or 2776381757 or 2776381760 or 2776381761 or 2776381762
   KEGG R04957; MetaNetX MNXR109248

14. (3R)-3-Hydroxyoctanoyl-[acyl-carrier-protein]:NADP+ oxidoreductase, EC 2.3.1.85, 2.3.1.86
   NADP + (R)-3-Hydroxyoctanoyl-[acyl-carrier protein] <=> H+ + NADPH + 3-oxooctanoyl-acp  (cytosol)
   Genes: 2776381232 or 2776381414 or 2776381760 or 2776381761 or 2776381762
   KEGG R04536; MetaNetX MNXR94953

15. Hexanoyl-[acyl-carrier protein]:oxoacyl- and enoyl-reducing and thioester-hydrolysing), EC 2.3.1.85, 2.3.1.86
   H+ + NADPH + (2E)-Hexenoyl-[acp] => NADP + Hexanoyl-ACP  (cytosol)
   Genes: 2776381232 or 2776381414 or 2776381761 or 2776381762
   KEGG R04956; MetaNetX MNXR109247

16. (3R)-3-Hydroxypalmitoyl-[acyl-carrier-protein] hydro-lyase, EC 2.3.1.85, 2.3.1.86
   R-3-hydroxypalmitoyl-acyl-carrierprotein- <=> H2O + (2E)-Hexadecenoyl-[acp]  (cytosol)
   Genes: 2776381232 or 2776381414 or 2776381760 or 2776381761 or 2776381762
   KEGG R04544; MetaNetX MNXR94881

17. Hexadecanoyl-[acyl-carrier protein]:malonyl-CoA C-acyltransferase(decarboxylating, oxoacyl- and enoyl-reducing), EC 2.3.1.85, 2.3.1.86
   H+ + NADH + (2E)-Hexadecenoyl-[acp] => NAD + hexadecanoyl-acp  (cytosol)
   Genes: 2776381232 or 2776381414 or 2776381761 or 2776381762
   KEGG R04969; MetaNetX MNXR109258

18. Hexadecanoyl-[acyl-carrier protein:malonyl-CoA C-acyltransferase(decarboxylating, oxoacyl- and enoyl-reducing and thioester-hydrolysing), EC 2.3.1.85, 2.3.1.86
   H+ + NADPH + (2E)-Hexadecenoyl-[acp] => NADP + hexadecanoyl-acp  (cytosol)
   Genes: 2776381232 or 2776381414 or 2776381761 or 2776381762
   KEGG R04970; MetaNetX MNXR109259

19. (3R)-3-Hydroxybutanoyl-[acyl-carrier-protein] hydro-lyase, EC 2.3.1.85, 2.3.1.86
   (R)-3-Hydroxyoctanoyl-[acyl-carrier protein] => H2O + (2E)-Octenoyl-[acp]  (cytosol)
   Genes: 2776381232 or 2776381414 or 2776381760 or 2776381761 or 2776381762
   KEGG R04537; MetaNetX MNXR94888

20. Octanoyl-[acyl-carrier protein]:malonyl-CoA C-acyltransferase(decarboxylating, oxoacyl- and enoyl-reducing), EC 2.3.1.85, 2.3.1.86
   H+ + NADH + (2E)-Octenoyl-[acp] => NAD + Octanoyl-ACP  (cytosol)
   Genes: 2776381232 or 2776381414 or 2776381761 or 2776381762
   KEGG R04958; MetaNetX MNXR109249

21. Octanoyl-[acyl-carrier protein]:malonyl-[acyl-carrier-protein] C-acyltransferase (decarboxylating), EC 2.3.1.179, 2.3.1.41
   H+ + Octanoyl-ACP + Malonyl-acyl-carrierprotein- => CO2 + 3-oxodecanoyl-acp + ACP  (cytosol)
   Genes: 2776381232 or 2776381414 or 2776381757 or 2776381760 or 2776381761 or 2776381762
   KEGG R04960; MetaNetX MNXR109251

22. (3R)-3-Hydroxydecanoyl-[acyl-carrier-protein]:NADP+ oxidoreductase, EC 2.3.1.85, 2.3.1.86
   H+ + NADPH + 3-oxodecanoyl-acp => NADP + (R)-3-Hydroxydecanoyl-[acyl-carrier protein]  (cytosol)
   Genes: 2776381232 or 2776381414 or 2776381760 or 2776381761 or 2776381762
   KEGG R04534; MetaNetX MNXR94941

23. (3R)-3-Hydroxybutanoyl-[acyl-carrier-protein] hydro-lyase, EC 2.3.1.85, 2.3.1.86
   (R)-3-Hydroxydecanoyl-[acyl-carrier protein] <=> H2O + (2E)-Decenoyl-[acp]  (cytosol)
   Genes: 2776381232 or 2776381414 or 2776381760 or 2776381761 or 2776381762
   KEGG R04535; MetaNetX MNXR94876

24. Decanoyl-[acyl-carrier protein]:malonyl-CoA C-acyltransferase(decarboxylating, oxoacyl- and enoyl-reducing), EC 2.3.1.85, 2.3.1.86
   H+ + NADH + (2E)-Decenoyl-[acp] => NAD + Decanoyl-ACP  (cytosol)
   Genes: 2776381232 or 2776381414 or 2776381761 or 2776381762
   KEGG R04961; MetaNetX MNXR109252

25. Decanoyl-[acyl-carrier protein]:malonyl-[acyl-carrier-protein] C-acyltransferase (decarboxylating), EC 2.3.1.179, 2.3.1.41
   H+ + Decanoyl-ACP + Malonyl-acyl-carrierprotein- => CO2 + 3-oxododecanoyl-acp + ACP  (cytosol)
   Genes: 2776381232 or 2776381414 or 2776381757 or 2776381760 or 2776381761 or 2776381762
   KEGG R04963; MetaNetX MNXR109254

26. (3R)-3-Hydroxydodecanoyl-[acyl-carrier-protein]:NADP+ oxidoreductase, EC 2.3.1.85, 2.3.1.86
   NADP + D-3-Hydroxydodecanoyl-[acp] <=> H+ + NADPH + 3-oxododecanoyl-acp  (cytosol)
   Genes: 2776381232 or 2776381414 or 2776381760 or 2776381761 or 2776381762
   KEGG R04964; MetaNetX MNXR94942

27. fatty-acyl-ACP hydrolase, EC 3.1.2.14
   H2O + Decanoyl-ACP => H+ + ACP + Decanoate  (cytosol)
   KEGG R08158; MetaNetX MNXR111735

28. Decanoyl-[acyl-carrier protein]:malonyl-CoA C-acyltransferase(decarboxylating, oxoacyl- and enoyl-reducing and thioester-hydrolysing), EC 2.3.1.85, 2.3.1.86
   H+ + NADPH + (2E)-Decenoyl-[acp] => NADP + Decanoyl-ACP  (cytosol)
   Genes: 2776381232 or 2776381414 or 2776381761 or 2776381762
   KEGG R04962; MetaNetX MNXR109253

29. fatty-acyl-ACP hydrolase, EC 3.1.2.14
   H2O + Octanoyl-ACP => H+ + ACP + octanoate  (cytosol)
   KEGG R08157; MetaNetX MNXR111734

30. Octanoyl-[acyl-carrier protein]:malonyl-CoA C-acyltransferase(decarboxylating, oxoacyl- and enoyl-reducing and thioester-hydrolysing), EC 2.3.1.85, 2.3.1.86
   H+ + NADPH + (2E)-Octenoyl-[acp] => NADP + Octanoyl-ACP  (cytosol)
   Genes: 2776381232 or 2776381414 or 2776381761 or 2776381762
   KEGG R04959; MetaNetX MNXR109250

31. (3R)-3-Hydroxypalmitoyl-[acyl-carrier-protein] hydro-lyase, EC 2.3.1.85, 2.3.1.86
   HMA <=> H2O + (2E)-Tetradecenoyl-[acp]  (cytosol)
   Genes: 2776381232 or 2776381414 or 2776381760 or 2776381761 or 2776381762
   KEGG R04568; MetaNetX MNXR94879

32. Tetradecanoyl-[acyl-carrier protein]:malonyl-CoA C-acyltransferase(decarboxylating, oxoacyl- and enoyl-reducing), EC 2.3.1.85, 2.3.1.86
   H+ + NADH + (2E)-Tetradecenoyl-[acp] => NAD + Myristoyl-ACP  (cytosol)
   Genes: 2776381232 or 2776381414 or 2776381761 or 2776381762
   KEGG R04966; MetaNetX MNXR109255

33. Tetradecanoyl-[acyl-carrier protein]:malonyl-[acyl-carrier-protein] C-acyltransferase (decarboxylating), EC 2.3.1.179, 2.3.1.41
   H+ + Myristoyl-ACP + Malonyl-acyl-carrierprotein- => CO2 + 3-oxohexadecanoyl-acp + ACP  (cytosol)
   Genes: 2776381232 or 2776381414 or 2776381757 or 2776381760 or 2776381761 or 2776381762
   KEGG R04968; MetaNetX MNXR109257

34. (3R)-3-Hydroxypalmitoyl-[acyl-carrier-protein]:NADP+ oxidoreductase, EC 2.3.1.85, 2.3.1.86
   NADP + R-3-hydroxypalmitoyl-acyl-carrierprotein- <=> H+ + NADPH + 3-oxohexadecanoyl-acp  (cytosol)
   Genes: 2776381232 or 2776381414 or 2776381760 or 2776381761 or 2776381762
   KEGG R04543; MetaNetX MNXR94946

35. fatty-acyl-ACP hydrolase, EC 3.1.2.14
   H2O + Myristoyl-ACP => H+ + ACP + Myristic acid  (cytosol)
   KEGG R08159; MetaNetX MNXR111736

36. Tetradecanoyl-[acyl-carrier protein]:malonyl-CoA C-acyltransferase(decarboxylating, oxoacyl- and enoyl-reducing and thioester-hydrolysing), EC 2.3.1.85, 2.3.1.86
   H+ + NADPH + (2E)-Tetradecenoyl-[acp] => NADP + Myristoyl-ACP  (cytosol)
   Genes: 2776381232 or 2776381414 or 2776381761 or 2776381762
   KEGG R04967; MetaNetX MNXR109256

37. (3R)-3-Hydroxybutanoyl-[acyl-carrier protein]:NADP+ oxidoreductase, EC 2.3.1.85, 2.3.1.86
   NADP + (R)-3-Hydroxybutanoyl-[acyl-carrier protein] <=> H+ + NADPH + Acetoacetyl-ACP  (cytosol)
   Genes: 2776381232 or 2776381414 or 2776381760 or 2776381761 or 2776381762
   KEGG R04533; MetaNetX MNXR94951

38. Acyl-[acyl-carrier-protein]:malonyl-[acyl-carrier-protein] C-acyltransferase (decarboxylating), EC 2.3.1.179, 2.3.1.41
   H+ + Malonyl-acyl-carrierprotein- + Acetyl-ACP => CO2 + Acetoacetyl-ACP + ACP  (cytosol)
   Genes: 2776381232 or 2776381414 or 2776381757 or 2776381760 or 2776381761 or 2776381762
   KEGG R04355; MetaNetX MNXR100912

39. Dodecanoyl-[acyl-carrier protein]: malonyl-CoA C-acyltransferase(decarboxylating, oxoacyl- and enoyl-reducing and thioester-hydrolysing), EC 2.3.1.85, 2.3.1.86
   H+ + NADPH + (2E)-Dodecenoyl-[acp] => NADP + Dodecanoyl-ACP  (cytosol)
   Genes: 2776381232 or 2776381414 or 2776381761 or 2776381762
   KEGG R04725; MetaNetX MNXR109081

40. 4-methyl-3-oxo-hexanoyl-ACP:NADP+ oxidoreductase, EC 1.1.1.100
   H+ + NADPH + 4-methyl-3-oxo-hexanoyl-ACP <=> NADP + 4-methyl-3-hydroxy-hexanoyl-ACP  (cytosol)
   Genes: 2776381760

41. 6-methyl-3-oxo-octanoyl-ACP:NADP+ oxidoreductase, EC 1.1.1.100
   H+ + NADPH + 6-methyl-3-oxo-octanoyl-ACP <=> NADP + 6-methyl-3-hydroxy-octanoyl-ACP  (cytosol)
   Genes: 2776381760

42. 8-methyl-3-oxo-decanoyl-ACP:NADP+ oxidoreductase, EC 1.1.1.100
   H+ + NADPH + 8-methyl-3-oxo-decanoyl-ACP <=> NADP + 8-methyl-3-hydroxy-decanoyl-ACP  (cytosol)
   Genes: 2776381760

43. 10-methyl-3-oxo-dodecanoyl-ACP:NADP+ oxidoreductase, EC 1.1.1.100
   H+ + NADPH + 10-methyl-3-oxo-dodecanoyl-ACP <=> NADP + 10-methyl-3-hydroxy-dodecanoyl-ACP  (cytosol)
   Genes: 2776381760

44. 12-methyl-3-oxo-tetra-decanoyl-ACP:NADP+ oxidoreductase, EC 1.1.1.100
   H+ + NADPH + 12-methyl-3-oxo-tetra-decanoyl-ACP <=> NADP + 12-methyl-3-hydroxy-tetra-decanoyl-ACP  (cytosol)
   Genes: 2776381760

45. 14-methyl-3-oxo-hexa-decanoyl-ACP:NADP+ oxidoreductase, EC 1.1.1.100
   H+ + NADPH + 14-methyl-3-oxo-hexa-decanoyl-ACP <=> NADP + 14-methyl-3-hydroxy-hexa-decanoyl-ACP  (cytosol)
   Genes: 2776381760

46. 5-methyl-3-oxo-hexanoyl-ACP:NADP+ oxidoreductase, EC 1.1.1.100
   H+ + NADPH + 5-methyl-3-oxo-hexanoyl-ACP <=> NADP + 5-methyl-3-hydroxy-hexanoyl-ACP  (cytosol)
   Genes: 2776381760

47. 7-methyl-3-oxo-octanoyl-ACP:NADP+ oxidoreductase, EC 1.1.1.100
   H+ + NADPH + 7-methyl-3-oxo-octanoyl-ACP <=> NADP + 7-methyl-3-hydroxy-octanoyl-ACP  (cytosol)
   Genes: 2776381760

48. 9-methyl-3-oxo-decanoyl-ACP:NADP+ oxidoreductase, EC 1.1.1.100
   H+ + NADPH + 9-methyl-3-oxo-decanoyl-ACP <=> NADP + 9-methyl-3-hydroxy-decanoyl-ACP  (cytosol)
   Genes: 2776381760

49. 11-methyl-3-oxo-dodecanoyl-ACP:NADP+ oxidoreductase, EC 1.1.1.100
   H+ + NADPH + 11-methyl-3-oxo-dodecanoyl-ACP <=> NADP + 11-methyl-3-hydroxy-dodecanoyl-ACP  (cytosol)
   Genes: 2776381760

50. 13-methyl-3-oxo-tetra-decanoyl-ACP:NADP+ oxidoreductase, EC 1.1.1.100
   H+ + NADPH + 13-methyl-3-oxo-tetra-decanoyl-ACP <=> NADP + 13-methyl-3-hydroxy-tetra-decanoyl-ACP  (cytosol)
   Genes: 2776381760

51. 15-methyl-3-oxo-hexa-decanoyl-ACP:NADP+ oxidoreductase, EC 1.1.1.100
   H+ + NADPH + 15-methyl-3-oxo-hexa-decanoyl-ACP <=> NADP + 15-methyl-3-hydroxy-hexa-decanoyl-ACP  (cytosol)
   Genes: 2776381760

52. 4-methyl-3-oxo-pentanoyl-ACP:NADP+ oxidoreductase, EC 1.1.1.100
   H+ + NADPH + 4-methyl-3-oxo-pentanoyl-ACP <=> NADP + 4-methyl-3-hydroxy-pentanoyl-ACP  (cytosol)
   Genes: 2776381760

53. 6-methyl-3-oxo-heptanoyl-ACP:NADP+ oxidoreductase, EC 1.1.1.100
   H+ + NADPH + 6-methyl-3-oxo-heptanoyl-ACP <=> NADP + 6-methyl-3-hydroxy-heptanoyl-ACP  (cytosol)
   Genes: 2776381760

54. 8-methyl-3-oxo-nonanoyl-ACP:NADP+ oxidoreductase, EC 1.1.1.100
   H+ + NADPH + 8-methyl-3-oxo-nonanoyl-ACP <=> NADP + 8-methyl-3-hydroxy-nonanoyl-ACP  (cytosol)
   Genes: 2776381760

55. 10-methyl-3-oxo-undecanoyl-ACP:NADP+ oxidoreductase, EC 1.1.1.100
   H+ + NADPH + 10-methyl-3-oxo-undecanoyl-ACP <=> NADP + 10-methyl-3-hydroxy-undecanoyl-ACP  (cytosol)
   Genes: 2776381760

56. 12-methyl-3-oxo-tridecanoyl-ACP:NADP+ oxidoreductase, EC 1.1.1.100
   H+ + NADPH + 12-methyl-3-oxo-tridecanoyl-ACP <=> NADP + 12-methyl-3-hydroxy-tridecanoyl-ACP  (cytosol)
   Genes: 2776381760

57. 14-methyl-3-oxo-pentadecanoyl-ACP:NADP+ oxidoreductase, EC 1.1.1.100
   H+ + NADPH + 14-methyl-3-oxo-pentadecanoyl-ACP <=> NADP + 14-methyl-3-hydroxy-pentadecanoyl-ACP  (cytosol)
   Genes: 2776381760

58. 3-Hydroxyoctodecanoyl-ACP:NADP+ oxidoreductase, EC 1.1.1.100
   H+ + NADPH + 3-Oxooctodecanoyl-ACP <=> NADP + 3-Hydroxyoctodecanoyl-ACP  (cytosol)
   Genes: 2776381760

59. 3-oxoacyl-[acyl-carrier-protein] reductase (n-C12:1), EC 1.1.1.100
   H+ + NADPH + 3-oxo-cis-dodec-5-enoyl-[acyl-carrier protein] <=> NADP + (R)-3-hydroxy-cis-dodec-5-enoyl-[acyl-carrier protein]  (cytosol)
   Genes: 2776381760

60. 3-oxoacyl-[acyl-carrier-protein] reductase (n-C14:1), EC 1.1.1.100
   H+ + NADPH + 3-oxo-cis-myristol-7-eoyl-[acyl-carrier protein] <=> NADP + (R)-3-hydroxy-cis-myristol-7-eoyl-[acyl-carrier protein]  (cytosol)
   Genes: 2776381760

61. 3-oxoacyl-[acyl-carrier-protein] reductase (n-C16:1), EC 1.1.1.100
   H+ + NADPH + 3-oxo-cis-palm-9-eoyl-[acyl-carrier protein] <=> NADP + (R)-3-hydroxy-cis-palm-9-eoyl-[acyl-carrier protein]  (cytosol)
   Genes: 2776381760

62. 3-oxoacyl-[acyl-carrier-protein] reductase (n-C18:0), EC 1.1.1.100
   H+ + NADPH + 3-Oxooctadecanoyl-[acyl-carrier protein] <=> NADP + R-3-Hydroxyoctadecanoyl-acyl-carrierprotein-  (cytosol)
   Genes: 2776381760

63. 3-oxoacyl-[acyl-carrier-protein] reductase (n-C18:1), EC 1.1.1.100
   H+ + NADPH + 3-oxo-cis-vacc-11-enoyl-[acyl-carrier protein] <=> NADP + (R)-3-hydroxy-cis-vacc-11-enoyl-[acyl-carrier protein]  (cytosol)
   Genes: 2776381760

64. fatty-acyl-ACP hydrolase, EC 3.1.2.14
   H2O + Octadecanoyl-ACP => H+ + ACP + ocdca  (cytosol)

65. RXN-9548, EC 3.1.2.14
   H2O + Stearoyl-[acyl-carrier protein] => H+ + ACP + ocdca  (cytosol)

Subsystem: even iso-branched-chain fatty acid biosynthesis